One subsystem of RU47_model (JuanJ092/RU47-modelos), a genome-scale metabolic model of an organism or community that the file does not name: 4 reactions.
The model file names no subsystems; reactions are grouped by the subsystem or pathway that their identifiers have in BiGG, VMH, KEGG or MetaCyc, so a group may be only a fragment of its pathway.

1. DH23t
   2,3-Dihydroxybenzoate [cytosol] + H+ [cytosol] => 2,3-dihydroxybenzoate [extracellular space]

Boundary reactions, extracellular space, leaves the system: Acetamide; 2-Aminoethylphosphonate.

Boundary reactions, cytosol, both ways: Biotin.

Subsystem: Transport of unknown mechanism